AGORA2 Yersinia enterocolitica subsp palearctica YO527: Inositol phosphate metabolism
Organism: Yersinia enterocolitica subsp palearctica YO527
16 reactions and 18 genes.

1. 1-Phosphatidyl-1D-Myo-Inositol-3, 4-Bisphosphate 4-Phosphohydrolase, EC 3.1.3.66
   H2O + 1-phosphatidyl-1D-myo-inositol 3,4-bisphosphate(5-) → 1-phosphatidyl-1D-myo-inositol 3-phosphate(3-) + phosphate  (cytosol)
   Genes: YEPO527_RS04755

2. Phosphatidylinositol-3, 4, 5-Trisphosphate 3-Phosphatase, EC 3.1.3.67
   H2O + 1-phosphatidyl-1D-myo-inositol 3,4-bisphosphate(5-) → 1-phosphatidyl-1D-myo-inositol 4-phosphate(3-) + phosphate  (cytosol)
   Genes: WP_005161643.1

3. ATP:1-phosphatidyl-1D-myo-inositol-4-phosphate 5-phosphotransferase
   ATP + 1-phosphatidyl-1D-myo-inositol 4-phosphate(3-) ⇌ ADP + H+ + phosphatidylinositol 4,5-bisphosphate  (cytosol)
   Genes: WP_004391482.1

4. Inositol-1, 3-Bisphosphate 3-Phosphatase, EC 3.1.3.64
   H2O + 1D-myo-Inositol 1,3-bisphosphate → 1D-myo-inositol 1-phosphate(2-) + phosphate  (cytosol)
   Genes: WP_005161643.1

5. Myo-Inositol 1-Phosphatase, EC 3.1.3.25
   H2O + 1D-myo-inositol 1-phosphate(2-) → myo-inositol + phosphate  (cytosol)
   Genes: YEPO527_RS16210 or WP_005165565.1 or YEPO527_RS18170

6. inositol 2 dehydrogenase, EC 1.1.1.18
   myo-inositol + NAD+ → 2-Inosose + H+ + NADH  (cytosol)
   Genes: WP_013650579.1

7. 2-Inosose dehydratase, EC 4.2.1.44
   2-Inosose → D-2,3-Diketo 4-deoxy-epi-inositol + H2O  (cytosol)
   Genes: YEPO527_RS07990

8. D-2,3-Diketo 4-deoxy-epi-inositol dehydratase, EC 3.7.1
   D-2,3-Diketo 4-deoxy-epi-inositol + H2O → 2-deoxy-5-keto-D-gluconic acid + H+  (cytosol)
   Genes: YEPO527_RS08000

9. 5-deoxy-glucuronate isomerase (EC 5.3.1.-), EC 5.3.1.30
   5-Deoxy glucuronic acid ⇌ 2-deoxy-5-keto-D-gluconic acid  (cytosol)
   Genes: WP_005157437.1 or YEPO527_RS08015

10. 2-Deoxy-5-Keto-D-gluconate kinase, EC 2.7.1.92
   ATP + 2-deoxy-5-keto-D-gluconic acid → ADP + 6-phosphonato-5-dehydro-2-deoxy-D-gluconate(3-) + H+  (cytosol)
   Genes: YEPO527_RS08005 and (WP_005157437.1 or YEPO527_RS08015)

11. D-2,3-Dikety 4-deoxy-epi-inisitol dehydratase, EC 3.7.1.22
   D-2,3-Diketo 4-deoxy-epi-inositol + H2O → 5-Deoxy glucuronic acid + H+  (cytosol)
   Genes: YEPO527_RS08000 or YEPO527_RS02785

12. Inositol-1, 4, 5-Trisphosphate 3-Kinase
   ATP + 1D-myo-inositol 1,4,5-trisphosphate(6-) → ADP + H+ + 1D-myo-inositol 1,3,4,5-tetrakisphosphate(8-)  (cytosol)
   Genes: YEPO527_RS10650 or WP_005159928.1

13. Inositol-3, 4-Bisphosphate 4-Phosphatase, EC 3.1.3.66
   H2O + 1D-myo-Inositol 3,4-bisphosphate → 1D-myo-inositol 3-phosphate(2-) + phosphate  (cytosol)
   Genes: YEPO527_RS04755

14. Myo-Inositol 3-Phosphatase, EC 3.1.3.25
   H2O + 1D-myo-inositol 3-phosphate(2-) → myo-inositol + phosphate  (cytosol)
   Genes: YEPO527_RS16210 or YEPO527_RS18170 or WP_005165565.1

15. Myo-Inositol 4-Phosphatase, EC 3.1.3.25
   H2O + 1D-myo-inositol 4-phosphate(2-) → myo-inositol + phosphate  (cytosol)
   Genes: YEPO527_RS16210 or YEPO527_RS18170 or WP_005165565.1

16. myo-Inositol-hexakisphosphate 6-phosphohydrolase
   H2O + myo-inositol hexakisphosphate(12-) ⇌ myo-inositol 1,3,4,5,6-pentakisphosphate(10-) + phosphate  (cytosol)
   Genes: YEPO527_RS10305 or YEPO527_RS05705 or WP_023160208.1

Genes: YEPO527_RS07990, WP_005157437.1, YEPO527_RS08015, YEPO527_RS08005, YEPO527_RS08000, YEPO527_RS02785, YEPO527_RS04755, WP_005161643.1, WP_013650579.1, YEPO527_RS10650, WP_005159928.1, YEPO527_RS16210, WP_005165565.1, YEPO527_RS18170, YEPO527_RS10305, YEPO527_RS05705, WP_023160208.1, WP_004391482.1